AGORA2 Aeromonas hydrophila 259: Bile acid metabolism
Organism: Aeromonas hydrophila 259
3 reactions and 2 genes.

reaction | equation | compartment | EC | gene rule | PMID
Glycodeoxycholate hydrolysis by bile salt hydrolase (EC 3.5.1.24), periplasmatic | Glycodeoxycholic Acid + H2O -> deoxycholic acid + Glycine + H+ | periplasm | - | - | -
rxn03289 | 3alpha,7alpha,12alpha,24-Tetrahydroxy-5beta-cholestanoyl-CoA + NAD+ <-> 3alpha,7alpha,12alpha-trihydroxy-24-oxo-5beta-cholestan-26-oyl-CoA(4-) + H+ + NADH | cytosol | - | F882_RS0121820 or F882_RS0108095 | -
Taurodeoxycholate hydrolysis by bile salt hydrolase (EC 3.5.1.24), periplasmatic | H2O + Taurodeoxycholic acid -> deoxycholic acid + Taurine | periplasm | - | - | -

Genes: F882_RS0121820, F882_RS0108095